Path2Models BMID000000141845: Amino sugar and nucleotide sugar metabolism
Organism: Chloracidobacterium thermophilum (strain B)
34 reactions and 49 genes.
The model assigns no subsystems; reactions are grouped by the KEGG pathway of their KEGG reaction, so a group may be only a fragment of its pathway. Arrows are two-way because the pipeline did not curate directions.

- H(+) + GDP-4-dehydro-6-deoxy-alpha-D-mannose(2-) + NADPH <=> GDP-beta-L-fucose(2-) + NADP(+) in the intracellular. GDP-L-fucose:NADP+ 4-oxidoreductase (3,5-epimerizing) (EC 1.1.1.271), encoded by Cabther_A2235. KEGG R05692.
- H(+) + UDP-N-acetyl-3-O-(1-carboxylatovinyl)-alpha-D-glucosamine + NADPH <=> NADP(+) + UDP-N-acetyl-alpha-D-muramate in the intracellular. UDP-N-acetylmuramate:NADP+ oxidoreductase (EC 1.1.1.158), encoded by Cabther_A0641 or MetaCyc_GHDQ_641_MONOMER. KEGG R03192.
- H(+) + NADH(2-) + UDP-N-acetyl-3-O-(1-carboxylatovinyl)-alpha-D-glucosamine <=> UDP-N-acetyl-alpha-D-muramate + NAD(+) in the intracellular. UDP-N-acetylmuramate:NADP+ oxidoreductase (EC 1.1.1.158), encoded by Cabther_A0641. KEGG R03191.
- H2O + UDP-D-glucose(2-) + 2 NAD(+) <=> 3 H(+) + 2 NADH(2-) + UDP-alpha-D-glucuronate(3-) in the intracellular. UDP-glucose:NAD+ 6-oxidoreductase (EC 1.1.1.22), encoded by Cabther_A1742. KEGG R00286.
- H2O + UDP-N-acetyl-alpha-D-glucosamine(2-) + 2 NAD(+) <=> 3 H(+) + 2 NADH(2-) + UDP-N-2-acetamido-2-deoxy-alpha-D-glucuronate in the intracellular. UDP-N-acetyl-D-glucosamine:NAD+ 6-oxidoreductase (EC 1.1.1.136), encoded by Cabther_B0210. KEGG R00421.
- H2O + GDP-4-dehydro-6-deoxy-alpha-D-mannose(2-) <=> GDP-alpha-D-mannose in the intracellular. GDP-mannose 4,6-hydro-lyase (GDP-4-dehydro-6-deoxy-D-mannose-forming) (EC 4.2.1.47), encoded by Cabther_A2234 or MetaCyc_GHDQ_2234_MONOMER. KEGG R00888.
- H(+) + GTP + alpha-D-mannose 1-phosphate(2-) <=> diphosphate(3-) + GDP-alpha-D-mannose in the intracellular. GTP:alpha-D-mannose-1-phosphate guanylyltransferase (EC 2.7.7.13), encoded by Cabther_A1087. KEGG R00885.
- H(+) + GDP-alpha-D-mannose + phosphate <=> H(+) + GDP(2-) + alpha-D-mannose 1-phosphate(2-) in the intracellular. GDP:D-mannose-1-phosphate guanylyltransferase (EC 2.7.7.22), encoded by Cabther_A1087. KEGG R00883.
- alpha-D-mannose 1-phosphate(2-) <=> D-mannopyranose 6-phosphate(2-) in the intracellular. D-mannose 6-phosphate 1,6-phosphomutase (EC 5.4.2.8), encoded by Cabther_A1087 or MetaCyc_GHDQ_1051_MONOMER or MetaCyc_GHDQ_2259_MONOMER. KEGG R01818.
- 2 H(+) + D-mannopyranose 6-phosphate(2-) + Protein histidine <=> D-mannopyranose + Protein N(pi)-phospho-L-histidine in the intracellular. Protein-N(pai)-phosphohistidine:sugar N(pai)-phosphotransferase (EC 2.7.1.69), encoded by Cabther_A0180. KEGG R02630.
- H(+) + D-mannopyranose 6-phosphate(2-) + ADP <=> D-mannopyranose + ATP in the intracellular. ATP:D-mannose 6-phosphotransferase (EC 2.7.1.1, 2.7.1.7), encoded by Cabther_A0180. KEGG R01326.
- beta-D-fructofuranose 6-phosphate(2-) <=> D-mannopyranose 6-phosphate(2-) in the intracellular. D-mannose-6-phosphate aldose-ketose-isomerase (EC 5.3.1.8), encoded by Cabther_B0549 or MetaCyc_GHDQ_2822_MONOMER. KEGG R00772, R01819.
- H(+) + diphosphate(3-) + UDP-D-glucose(2-) <=> H(+) + UTP (3-) + alpha-D-glucose 1-phosphate(2-) in the intracellular. UTP:alpha-D-glucose-1-phosphate uridylyltransferase (EC 2.7.7.9), encoded by Cabther_A0873 or MetaCyc_GHDQ_873_MONOMER. KEGG R00289.
- alpha-D-galactose 1-phosphate(2-) + UDP-D-glucose(2-) <=> alpha-D-glucose 1-phosphate(2-) + UDP-alpha-D-galactose in the intracellular. UDP-glucose:alpha-D-galactose-1-phosphate uridylyltransferase (EC 2.7.7.12), encoded by Cabther_B0105 or MetaCyc_GHDQ_2378_MONOMER. KEGG R00955.
- H(+) + diphosphate(3-) + CDP-D-glucose(2-) <=> H(+) + CTP(3-) + alpha-D-glucose 1-phosphate(2-) in the intracellular. CTP:alpha-D-glucose-1-phosphate cytidylyltransferase (EC 2.7.7.33), encoded by Cabther_B0775 or MetaCyc_GHDQ_3048_MONOMER. KEGG R00956.
- H(+) + ATP + alpha-D-glucose 1-phosphate(2-) <=> diphosphate(3-) + ADP-D-glucose in the intracellular. ATP:alpha-D-glucose-1-phosphate adenylyltransferase (EC 2.7.7.27), encoded by Cabther_A1427 or MetaCyc_GHDQ_1427_MONOMER. KEGG R00948.
- H(+) + diphosphate(3-) + UDP-N-acetyl-alpha-D-glucosamine(2-) <=> H(+) + UTP (3-) + N-acetyl-alpha-D-glucosamine 1-phosphate(2-) in the intracellular. UTP:N-acetyl-alpha-D-glucosamine-1-phosphate uridylyltransferase (EC 2.7.7.23), encoded by Cabther_A0219 or MetaCyc_GHDQ_219_MONOMER or MetaCyc_GHDQ_1036_MONOMER. KEGG R00416.
- H(+) + CoA + N-acetyl-alpha-D-glucosamine 1-phosphate(2-) <=> acetyl-CoA(4-) + alpha-D-glucosamine 1-phosphate(1-) in the intracellular. Acetyl-CoA:D-glucosamine-1-phosphate N-acetyltransferase (EC 2.3.1.157), encoded by Cabther_A0219 or MetaCyc_GHDQ_219_MONOMER. KEGG R05332.
- alpha-D-glucosamine 1-phosphate(1-) <=> 2-ammonio-2-deoxy-D-glucopyranose 6-phosphate(1-) in the intracellular. D-Glucosamine 1-phosphate 1,6-phosphomutase (EC 5.4.2.10, 5.4.2.2), encoded by Cabther_A0218 or MetaCyc_GHDQ_218_MONOMER. KEGG R02060.
- L-glutamine zwitterion + beta-D-fructofuranose 6-phosphate(2-) <=> 2-ammonio-2-deoxy-D-glucopyranose 6-phosphate(1-) + L-glutamate in the intracellular. L-glutamine:D-fructose-6-phosphate isomerase (deaminating) (EC 2.6.1.16), encoded by Cabther_A2215 or Cabther_A0399 or MetaCyc_GHDQ_2215_MONOMER. KEGG R00768.
- H2O + 2-ammonio-2-deoxy-D-glucopyranose 6-phosphate(1-) <=> NH4(+) + beta-D-fructofuranose 6-phosphate(2-) in the intracellular. D-glucosamine-6-phosphate aminohydrolase (ketol isomerizing) (EC 3.5.99.6), encoded by Cabther_A0399 or Cabther_A2215. KEGG R00765.
- beta-D-fructofuranose 6-phosphate(2-) <=> alpha-D-glucose 6-phosphate(2-) in the intracellular. alpha-D-Glucose 6-phosphate ketol-isomerase (EC 5.3.1.9), encoded by Cabther_A1295 or MetaCyc_GHDQ_1295_MONOMER. KEGG R02740.
- H(+) + alpha-D-glucose 6-phosphate(2-) + ADP <=> ATP + alpha-D-glucose in the intracellular. ATP:alpha-D-glucose 6-phosphotransferase (EC 2.7.1.1, 2.7.1.2), encoded by Cabther_A1232 or Cabther_A1895 or Cabther_A1233. KEGG R01786.
- an oligophosphate + alpha-D-glucose <=> an oligophosphate + alpha-D-glucose 6-phosphate(2-) in the intracellular. Polyphosphate:D-glucose 6-phosphotransferase (EC 2.7.1.63), encoded by Cabther_A1233 or Cabther_A1232 or Cabther_A1895. KEGG R02189.
- alpha-D-glucose 6-phosphate(2-) <=> alpha-D-glucose 1-phosphate(2-) in the intracellular. alpha-D-Glucose 1-phosphate 1,6-phosphomutase (EC 5.4.2.10, 5.4.2.2, 5.4.2.5, 5.4.2.6, 5.4.2.8), encoded by MetaCyc_GHDQ_1051_MONOMER. KEGG R00959.
- H(+) + diphosphate(3-) + UDP-alpha-D-galactose <=> H(+) + UTP (3-) + alpha-D-galactose 1-phosphate(2-) in the intracellular. UTP:alpha-D-galactose-1-phosphate uridylyltransferase (EC 2.7.7.10), encoded by Cabther_B0105 or MetaCyc_GHDQ_2378_MONOMER or MetaCyc_GHDQ_873_MONOMER. KEGG R00502.
- H(+) + alpha-D-galactose 1-phosphate(2-) + ADP <=> ATP + D-galactopyranose in the intracellular. ATP:D-galactose 1-phosphotransferase (EC 2.7.1.6), encoded by Cabther_B0361. KEGG R01092.
- UDP-D-glucose(2-) <=> UDP-alpha-D-galactose in the intracellular. UDP-glucose 4-epimerase (EC 5.1.3.2), encoded by Cabther_A0767 or Cabther_A1147 or Cabther_B0224 or Cabther_B0337 or Cabther_B0778 or MetaCyc_GHDQ_767_MONOMER. KEGG R00291.
- H2O + UDP-N-acetyl-alpha-D-glucosamine(2-) <=> H(+) + UDP + N-acetyl-alpha-D-mannosamine in the intracellular. UDP-N-acetyl-D-glucosamine 2-epimerase (EC 3.2.1.-, 3.2.1.183, 5.1.3.14), encoded by Cabther_A2121 or MetaCyc_GHDQ_2121_MONOMER. KEGG R00414.
- UDP-N-acetyl-alpha-D-glucosamine(2-) <=> UDP-N-acetyl-alpha-D-mannosamine in the intracellular. UDP-N-acetyl-D-glucosamine 2-epimerase (EC 5.1.3.14), encoded by Cabther_A2121 or MetaCyc_GHDQ_2121_MONOMER. KEGG R00420.
- UDP-N-acetyl-alpha-D-glucosamine(2-) + phosphoenolpyruvate <=> UDP-N-acetyl-3-O-(1-carboxylatovinyl)-alpha-D-glucosamine + phosphate in the intracellular. Phosphoenolpyruvate:UDP-N-acetyl-D-glucosamine 1-carboxyvinyl-transferase (EC 2.5.1.7), encoded by Cabther_A2128 or MetaCyc_GHDQ_2128_MONOMER. KEGG R00660.
- CDP-3,6-dideoxy-D-mannose(2-) <=> CDP-3,6-dideoxy-D-glucose(2-) in the intracellular. CDP-3,6-dideoxy-D-glucose 2-epimerase (EC 5.1.3.10), encoded by Cabther_B0600 or Cabther_B0601. KEGG R04266.
- N,N'-diacetylchitobiose + H2O <=> 2 N-acetyl-D-glucosamine in the intracellular. chitobiose N-acetylglucosaminohydrolase (EC 3.2.1.52), encoded by Cabther_A1540. KEGG R00022, R06141.
- CDP-4-dehydro-6-deoxy-D-glucose(2-) + H2O <=> CDP-D-glucose(2-) in the intracellular. CDPglucose 4,6-hydro-lyase (EC 4.2.1.45), encoded by Cabther_B0776. KEGG R02426.